# Biosynthesis of secondary metabolites - Brochothrix campestris
KEGG pathway bcam01110
Organism: Brochothrix campestris (Prokaryotes > Bacteria > Bacilli > Brochothrix)
Derived from the reference map by orthology, which does not show that the pathway is active here.
Only part of this genome's gene assignments is listed here.
Class: Pathway map

Reactions
- (R)-Mevalonate <=> (R)-5-Phosphomevalonate. ATP + (R)-Mevalonate <=> ADP + (R)-5-Phosphomevalonate (R02245, EC 2.7.1.36). Catalysed by mevalonate kinase: mvk (ACJYYY_11135).
- Glycine <=> Ammonia. Glycine + Tetrahydrofolate + NAD+ <=> 5,10-Methylenetetrahydrofolate + Ammonia + CO2 + NADH + H+ (R01221, EC 1.4.1.27). Catalysed by glycine cleavage system T protein (aminomethyltransferase): gcvT (ACJYYY_04280).
- L-Methionine <=> S-Adenosyl-L-methionine. Orthophosphate + Diphosphate + S-Adenosyl-L-methionine <=> ATP + L-Methionine + H2O (R00177, EC 2.5.1.6). Catalysed by S-adenosylmethionine synthetase: metK (ACJYYY_05370).
- (2S,4S)-4-Hydroxy-2,3,4,5-tetrahydrodipicolinate <=> 2,3,4,5-Tetrahydrodipicolinate. 2,3,4,5-Tetrahydrodipicolinate + NAD+ + H2O <=> (2S,4S)-4-Hydroxy-2,3,4,5-tetrahydrodipicolinate + NADH + H+ (R04198, EC 1.17.1.8). Catalysed by 4-hydroxy-tetrahydrodipicolinate reductase: dapB (ACJYYY_07690).
- (2S,4S)-4-Hydroxy-2,3,4,5-tetrahydrodipicolinate <=> 2,3,4,5-Tetrahydrodipicolinate. 2,3,4,5-Tetrahydrodipicolinate + NADP+ + H2O <=> (2S,4S)-4-Hydroxy-2,3,4,5-tetrahydrodipicolinate + NADPH + H+ (R04199, EC 1.17.1.8). Catalysed by 4-hydroxy-tetrahydrodipicolinate reductase: dapB.
- L-Serine <=> Pyruvate. L-Serine <=> Pyruvate + Ammonia (R00220, EC 4.3.1.19). Catalysed by threonine dehydratase: ilvA (ACJYYY_03990).
- 2-Phospho-D-glycerate <=> 3-Phospho-D-glycerate (R01518, EC 5.4.2.11). Catalysed by 2,3-bisphosphoglycerate-dependent phosphoglycerate mutase: gpmA (ACJYYY_03270).
- D-Glyceraldehyde 3-phosphate <=> Glycerone phosphate (R01015, EC 5.3.1.1). Catalysed by triosephosphate isomerase (TIM): tpiA (ACJYYY_01295).
- D-Glyceraldehyde 3-phosphate <=> 3-Phospho-D-glyceroyl phosphate. D-Glyceraldehyde 3-phosphate + Orthophosphate + NAD+ <=> 3-Phospho-D-glyceroyl phosphate + NADH + H+ (R01061, EC 1.2.1.12). Catalysed by glyceraldehyde 3-phosphate dehydrogenase (phosphorylating): gap (ACJYYY_01285).
- (S)-Malate <=> Fumarate. (S)-Malate <=> Fumarate + H2O (R01082, EC 4.2.1.2). Catalysed by fumarate hydratase, class II: fumC (ACJYYY_03640).
- 6-Phospho-D-gluconate <=> D-Ribulose 5-phosphate. 6-Phospho-D-gluconate + NADP+ <=> D-Ribulose 5-phosphate + CO2 + NADPH + H+ (R01528, EC 1.1.1.44). Catalysed by 6-phosphogluconate dehydrogenase: gndA (ACJYYY_08785).
- 6-Phospho-D-gluconate <=> D-Ribulose 5-phosphate. 6-Phospho-D-gluconate + NAD+ <=> D-Ribulose 5-phosphate + CO2 + NADH + H+ (R10221, EC 1.1.1.343). Catalysed by 6-phosphogluconate dehydrogenase: gndA.
- L-Threonine <=> 2-Oxobutanoate. L-Threonine <=> 2-Oxobutanoate + Ammonia (R00996, EC 4.3.1.19). Catalysed by threonine dehydratase: ilvA.
- 5'-Phosphoribosyl-N-formylglycinamide <=> 2-(Formamido)-N1-(5'-phosphoribosyl)acetamidine. ATP + 5'-Phosphoribosyl-N-formylglycinamide + L-Glutamine + H2O <=> ADP + Orthophosphate + 2-(Formamido)-N1-(5'-phosphoribosyl)acetamidine + L-Glutamate (R04463, EC 6.3.5.3). Catalysed by phosphoribosylformylglycinamidine synthase subunit PurL: purL (ACJYYY_09350).
- 2-(Formamido)-N1-(5'-phosphoribosyl)acetamidine <=> Aminoimidazole ribotide. ATP + 2-(Formamido)-N1-(5'-phosphoribosyl)acetamidine <=> ADP + Orthophosphate + Aminoimidazole ribotide (R04208, EC 6.3.3.1). Catalysed by phosphoribosylformylglycinamidine cyclo-ligase: purM (ACJYYY_09340).
- 1-(5'-Phosphoribosyl)-5-amino-4-(N-succinocarboxamide)-imidazole <=> 1-(5'-Phosphoribosyl)-5-amino-4-imidazolecarboxamide. 1-(5'-Phosphoribosyl)-5-amino-4-(N-succinocarboxamide)-imidazole <=> Fumarate + 1-(5'-Phosphoribosyl)-5-amino-4-imidazolecarboxamide (R04559, EC 4.3.2.2). Catalysed by adenylosuccinate lyase: purB (ACJYYY_09370).
